Urea cycle/amino group metabolism in an organism or community that the file does not name
Subsystem of Automatically generated model for Zebrafish-Skin-wt - Zebrafish-Skin-wt (SimonLammmm/ad-pd-retinoid), a genome-scale metabolic model of an organism or community that the file does not name. It holds 8 reactions.
The model file names no subsystems; reactions are grouped by the subsystem or pathway that their identifiers have in BiGG, VMH, KEGG or MetaCyc, so a group may be only a fragment of its pathway.

reaction | equation | compartment | EC | gene rule | PMID
ATP:L-glutamate 5-phosphotransferase [mitochondrial inner membrane] | ATP + L-Glutamate → ADP + L-Glutamate 5-phosphate | mitochondrial matrix | 2.7.2.11 | - | -
L-glutamate-5-semialdehyde:NADP+ 5-oxidoreductase (phosphorylating) [mitochondrial inner membrane] | NADPH + H+ + L-Glutamate 5-phosphate → NADP+ + Phosphate + L-Glutamate 5-semialdehyde | mitochondrial matrix | 1.2.1.41 | - | -
L-Arginine amidinohydrolase [cytosol] | H2O + L-Arginine → Ornithine + Urea | cytoplasm | 3.5.3.1 | - | -
sarcosine:acceptor oxidoreductase (demethylating) [mitochondria] | FAD + 5,6,7,8-Tetrahydrofolate + Sarcosine → Glycine + 5,10-Methylenetetrahydrofolate + FADH2 | mitochondrial matrix | 1.5.8.4 | - | -
Carbamoyl-phosphate:L-ornithine carbamoyltransferase [mitochondria] | Ornithine + Carbamoyl phosphate → Phosphate + L-Citrulline | mitochondrial matrix | 2.1.3.3 | - | -
S-adenosylmethioninamine:spermidine 3-aminopropyltransferase [cytosol] | Spermidine + S-Adenosylmethioninamine → H+ + 5-Methylthioadenosine + Spermine C10H30N4 | cytoplasm | 2.5.1.22, 2.5.1.16 | - | -
ATP:creatine N-phosphotransferase [cytosol] | ADP + Pcreat c → ATP + Creat c | cytoplasm | 2.7.3.2 | - | -
ATP:creatine N-phosphotransferase [mitochondrial membrane] | ATP [mitochondrial matrix] + Creat c [cytoplasm] → ADP [mitochondrial matrix] + Pcreat c [cytoplasm] | several | 2.7.3.2 | - | -